Cardiolipin Biosynthesis CL(14:0/18:1(9Z)/20:5(5Z,8Z,11Z,14Z,17Z)/16:1(9Z)) (SMP0200976)

Organism: Homo sapiens
Category: Metabolic

Summary
Cardiolipin (CL) is an important component of the inner mitochondrial membrane where it constitutes about 20% of the total lipid composition. It is essential for the optimal function of numerous enzymes that are involved in mitochondrial energy metabolism (Wikipedia). Cardiolipin biosynthesis occurs mainly in the mitochondria, but there also exists an alternative synthesis route for CDP-diacylglycerol that takes place in the endoplasmic reticulum. This second route may supplement this pathway. All membrane-localized enzymes are coloured dark green in the image. First, dihydroxyacetone phosphate (or glycerone phosphate) from glycolysis is used by the cytosolic enzyme glycerol-3-phosphate dehydrogenase [NAD(+)] to synthesize sn-glycerol 3-phosphate. Second, the mitochondrial outer membrane enzyme glycerol-3-phosphate acyltransferase esterifies an acyl-group to the sn-1 position of sn-glycerol 3-phosphate to form 1-acyl-sn-glycerol 3-phosphate (lysophosphatidic acid or LPA). Third, the enzyme 1-acyl-sn-glycerol-3-phosphate acyltransferase converts LPA into phosphatidic acid (PA or 1,2-diacyl-sn-glycerol 3-phosphate) by esterifying an acyl-group to the sn-2 position of the glycerol backbone. PA is then transferred to the inner mitochondrial membrane to continue cardiolipin synthesis. Fourth, magnesium-dependent phosphatidate cytidylyltransferase catalyzes the conversion of PA into CDP-diacylglycerol. Fifth, CDP-diacylglycerol--glycerol-3-phosphate 3-phosphatidyltransferase synthesizes phosphatidylglycerophosphate (PGP). Sixth, phosphatidylglycerophosphatase and protein-tyrosine phosphatase dephosphorylates PGP to form phosphatidylglycerol (PG). Last, cardiolipin synthase catalyzes the synthesis of cardiolipin by transferring a phosphatidyl group from a second CDP-diacylglycerol to PG. It requires a divalent metal cation cofactor.

Reactions among these elements
1. Dihydroxyacetone phosphate + NADH => Glycerol 3-phosphate + NAD; catalyst: Glycerol-3-phosphate dehydrogenase [NAD(+)], cytoplasmic (GPD1)
2. CDP-DG(14:0/18:1(9Z)) + Glycerol 3-phosphate => PGP(14:0/18:1(9Z)) + Cytidine monophosphate; catalyst: CDP-diacylglycerol--glycerol-3-phosphate 3-phosphatidyltransferase, mitochondrial
3. Tetradecanoyl-CoA  + Glycerol 3-phosphate => Coenzyme A + LysoPA(14:0/0:0); catalyst: Glycerol-3-phosphate acyltransferase (GPAM), glycerol-3-phosphate acyltransferase
4. LysoPA(14:0/0:0) + Oleoyl-CoA => Coenzyme A + PA(14:0/18:1(9Z)); catalyst: 1-Acyl-sn-glycerol-3-phosphate acyltransferase epsilon

Proteins
Glycerol-3-phosphate dehydrogenase [NAD(+)], cytoplasmic (GPD1, P21695); 1-Acyl-sn-glycerol-3-phosphate acyltransferase epsilon (AGPAT5, Q9NUQ2); Phosphatidate cytidylyltransferase 2 (CDS2, O95674); CDP-diacylglycerol--glycerol-3-phosphate 3-phosphatidyltransferase, mitochondrial (PGS1, Q32NB8); Phosphatidylglycerophosphatase and protein-tyrosine phosphatase 1 (PTPMT1, Q8WUK0); Cardiolipin synthase (CRLS1, Q9UJA2); Glycerol-3-phosphate acyltransferase

Genes in the diagram
GPAM

Metabolites
CDP-DG(14:0/18:1(9Z)); Coenzyme A; Cytidine monophosphate; Cytidine triphosphate; Dihydroxyacetone phosphate; Glycerol 3-phosphate; Hydrogen Ion; LysoPA(14:0/0:0); NAD; NADH; Oleoyl-CoA; PA(14:0/18:1(9Z)); PG(16:0/16:0); PGP(14:0/18:1(9Z)); Phosphate; Pyrophosphate; Tetradecanoyl-CoA ; Water

References
PMID 16678169, PMID 21173190, PMID 22409430, PMID 18238778, PMID 16460752, PMID 24549054, PMID 7772607, PMID 14702039, PMID 17974005